Cardiolipin Biosynthesis CL(10:0/i-14:0/19:0/25:0) (SMP0181138)

Organism: Homo sapiens
Category: Metabolic

Description:
Cardiolipin (CL) is an important component of the inner mitochondrial membrane where it constitutes about 20% of the total lipid composition. It is essential for the optimal function of numerous enzymes that are involved in mitochondrial energy metabolism (Wikipedia). Cardiolipin biosynthesis occurs mainly in the mitochondria, but there also exists an alternative synthesis route for CDP-diacylglycerol that takes place in the endoplasmic reticulum. This second route may supplement this pathway. All membrane-localized enzymes are coloured dark green in the image. First, dihydroxyacetone phosphate (or glycerone phosphate) from glycolysis is used by the cytosolic enzyme glycerol-3-phosphate dehydrogenase [NAD(+)] to synthesize sn-glycerol 3-phosphate. Second, the mitochondrial outer membrane enzyme glycerol-3-phosphate acyltransferase esterifies an acyl-group to the sn-1 position of sn-glycerol 3-phosphate to form 1-acyl-sn-glycerol 3-phosphate (lysophosphatidic acid or LPA). Third, the enzyme 1-acyl-sn-glycerol-3-phosphate acyltransferase converts LPA into phosphatidic acid (PA or 1,2-diacyl-sn-glycerol 3-phosphate) by esterifying an acyl-group to the sn-2 position of the glycerol backbone. PA is then transferred to the inner mitochondrial membrane to continue cardiolipin synthesis. Fourth, magnesium-dependent phosphatidate cytidylyltransferase catalyzes the conversion of PA into CDP-diacylglycerol. Fifth, CDP-diacylglycerol--glycerol-3-phosphate 3-phosphatidyltransferase synthesizes phosphatidylglycerophosphate (PGP). Sixth, phosphatidylglycerophosphatase and protein-tyrosine phosphatase dephosphorylates PGP to form phosphatidylglycerol (PG). Last, cardiolipin synthase catalyzes the synthesis of cardiolipin by transferring a phosphatidyl group from a second CDP-diacylglycerol to PG. It requires a divalent metal cation cofactor.

References:
PMID 16678169, PMID 21173190, PMID 22409430, PMID 18238778, PMID 16460752, PMID 24549054, PMID 7772607, PMID 14702039, PMID 17974005